Nucleotide sugar metabolism in Mycobacterium avium subsp paratuberculosis JQ6
Subsystem of AGORA2 Mycobacterium avium subsp paratuberculosis JQ6, a genome-scale metabolic model of Mycobacterium avium subsp paratuberculosis JQ6, version 2.01. It holds 5 reactions and 7 genes.
Reactions are grouped by the subsystem they have in other AGORA2 strains.

1. S-adenosyl-L-methionine:dTDP-3-amino-3,4,6-trideoxy-alpha-D-glucopyranose 3-N,N-dimethyltransferase
   2 S-Adenosyl-L-methionine + dTDP-3-amino-3,4,6-trideoxy-alpha-D-glucose ⇌ 2 S-Adenosyl-L-homocysteine + dTDP-alpha-D-desosamine + 2 proton  (cytoplasm)
   Genes: WP_009977502.1 or WP_031350157.1

2. S-adenosyl-L-methionine:dTDP-4-oxo-2,6-dideoxy-L-mannose methyltransferase
   S-Adenosyl-L-methionine + dTDP-4-oxo-2,6-dideoxy-L-mannose ⇌ S-Adenosyl-L-homocysteine + dTDP-3-methyl-4-oxo-2,6-dideoxy-L-glucose + proton  (cytoplasm)
   Genes: WP_009977502.1 or WP_031350157.1

3. ADP:glucose-1-phosphate adenylyltransferase
   ADP + D-Glucose 1-phosphate + proton ⇌ ADP alpha-D-glucoside(2-) + hydrogenphosphate  (cytoplasm)
   Genes: WP_016706065.1

4. Glucose-1-Phosphate Thymidylyltransferase, EC 2.7.7.24
   dTTP + D-Glucose 1-phosphate + proton → dTDP-glucose(2-) + Diphosphate  (cytoplasm)
   Genes: WP_003879222.1 or IC39_RS08735
   MetaNetX MNXR69063

5. DTDPglucose 4, 6-Dehydratase, EC 4.2.1.46
   dTDP-glucose(2-) → dTDP-4-dehydro-6-deoxy-alpha-D-glucose(2-) + Water  (cytoplasm)
   Genes: WP_003873450.1 or IC39_RS06660
   MetaNetX MNXR5009

Genes: WP_009977502.1, WP_031350157.1, WP_016706065.1, WP_003879222.1, IC39_RS08735, WP_003873450.1, IC39_RS06660